Cardiolipin Biosynthesis CL(a-13:0/a-17:0/a-17:0/a-21:0) (SMP0044347, PW045251)

Organism: Homo sapiens
Category: Disease

Summary
Cardiolipin (CL) is an important component of the inner mitochondrial membrane where it constitutes about 20% of the total lipid composition. It is essential for the optimal function of numerous enzymes that are involved in mitochondrial energy metabolism. (Wikipedia) Cardiolipin biosynthesis occurs mainly in the mitochondria, but there also exists an alternative synthesis route for CDP-diacylglycerol that takes place in the endoplasmic reticulum. This second route may supplement this pathway. All membrane-localized enzymes are coloured dark green in the image. First, dihydroxyacetone phosphate (or glycerone phosphate) from glycolysis is used by the cytosolic enzyme glycerol-3-phosphate dehydrogenase [NAD(+)] to synthesize sn-glycerol 3-phosphate. Second, the mitochondrial outer membrane enzyme glycerol-3-phosphate acyltransferase esterifies an acyl-group to the sn-1 position of sn-glycerol 3-phosphate to form 1-acyl-sn-glycerol 3-phosphate (lysophosphatidic acid or LPA). Third, the enzyme 1-acyl-sn-glycerol-3-phosphate acyltransferase converts LPA into phosphatidic acid (PA or 1,2-diacyl-sn-glycerol 3-phosphate) by esterifying an acyl-group to the sn-2 position of the glycerol backbone. PA is then transferred to the inner mitochondrial membrane to continue cardiolipin synthesis. Fourth, magnesium-dependent phosphatidate cytidylyltransferase catalyzes the conversion of PA into CDP-diacylglycerol. Fifth, CDP-diacylglycerol--glycerol-3-phosphate 3-phosphatidyltransferase synthesizes phosphatidylglycerophosphate (PGP). Sixth, phosphatidylglycerophosphatase and protein-tyrosine phosphatase dephosphorylates PGP to form phosphatidylglycerol (PG). Last, cardiolipin synthase catalyzes the synthesis of cardiolipin by transferring a phosphatidyl group from a second CDP-diacylglycerol to PG. It requires a divalent metal cation cofactor. Newly synthesized cardiolipins undergo remodeling, a process carried out by the enzyme tafazzin. A mutated tafazzin gene disrupts this post-synthetic remodeling and causes Barth syndrome (BTHS), an X-linked human disease (PMID: 16973164). BTHS patients seem to lack acyl specificity and consequently, many potential cardiolipin species can exist (PMID: 16226238).

Steps
1. NADH + Dihydroxyacetone phosphate + Hydrogen Ion => NAD + Glycerol 3-phosphate; enzyme: Glycerol-3-phosphate dehydrogenase [NAD(+)], cytoplasmic (GPD1)
2. Anteisotridecanoyl-CoA + Glycerol 3-phosphate => Coenzyme A + LPA(a-13:0/0:0); enzyme: Glycerol-3-phosphate acyltransferase 1, mitochondrial (GPAM)
3. Anteisoheptadecanoyl-CoA + LPA(a-13:0/0:0) => Coenzyme A + PA(a-13:0/a-17:0); enzyme: 1-acyl-sn-glycerol-3-phosphate acyltransferase epsilon (AGPAT5)
4. Cytidine triphosphate + PA(a-13:0/a-17:0) => CDP-DG(a-13:0/a-17:0) + Pyrophosphate; enzyme: Phosphatidate cytidylyltransferase 2 (CDS2); EC 2.7.7.41
5. CDP-DG(a-13:0/a-17:0) + Glycerol 3-phosphate => Cytidine monophosphate + PGP(a-13:0/a-17:0); enzyme: CDP-diacylglycerol--glycerol-3-phosphate 3-phosphatidyltransferase, mitochondrial (PGS1); EC 2.7.8.5
6. Water + PGP(a-13:0/a-17:0) => PG(a-13:0/a-17:0) + Phosphate; enzyme: Phosphatidylglycerophosphatase and protein-tyrosine phosphatase 1 (PTPMT1)
7. PG(a-13:0/a-17:0) + CDP-DG(a-17:0/a-21:0) => Cytidine monophosphate + CL(a-13:0/a-17:0/a-17:0/a-21:0); enzyme: Cardiolipin synthase (CRLS1)

Linked pathways
Glycolysis via Dihydroxyacetone phosphate

Proteins
Phosphatidate cytidylyltransferase 2 (CDS2, O95674); Cardiolipin synthase (CRLS1, Q9UJA2); CDP-diacylglycerol--glycerol-3-phosphate 3-phosphatidyltransferase, mitochondrial (PGS1, Q32NB8); Glycerol-3-phosphate acyltransferase 1, mitochondrial (GPAM, Q9HCL2); Glycerol-3-phosphate dehydrogenase [NAD(+)], cytoplasmic (GPD1, P21695); Phosphatidylglycerophosphatase and protein-tyrosine phosphatase 1 (PTPMT1, Q8WUK0); 1-acyl-sn-glycerol-3-phosphate acyltransferase epsilon (AGPAT5, Q9NUQ2)

Metabolites
Anteisoheptadecanoyl-CoA; Anteisotridecanoyl-CoA; CDP-DG(a-13:0/a-17:0); CDP-DG(a-17:0/a-21:0); CL(a-13:0/a-17:0/a-17:0/a-21:0); Coenzyme A; Cytidine monophosphate; Cytidine triphosphate; Dihydroxyacetone phosphate; Glycerol 3-phosphate; Hydrogen Ion; LPA(a-13:0/0:0); NAD; NADH; PA(a-13:0/a-17:0); PG(a-13:0/a-17:0); PGP(a-13:0/a-17:0); Phosphate; Pyrophosphate; Water

References
PMID 16678169, PMID 21173190, PMID 22409430, PMID 18238778, PMID 16460752, PMID 24549054, PMID 7772607, PMID 14702039, PMID 17974005